AGORA2 Klebsiella oxytoca KCTC 1686: Drug metabolism
Organism: Klebsiella oxytoca KCTC 1686
5 reactions and 2 genes.
Reactions are grouped by the subsystem they have in other AGORA2 strains.

- O2 [periplasm] + R788 (Fostamatinib) [periplasm] → CO2 [periplasm] + H+ [cytoplasm] + phosphate [cytoplasm] + R406 [periplasm]. Glycerone Phosphate Phosphohydrolase (Fostamatinib), periplasmatic, no gene assigned.
- 4 H+ [cytoplasm] + 0.5 O2 [cytoplasm] + Ubiquinol-8 [cytoplasm] → H2O [cytoplasm] + 4 H+ [periplasm] + Ubiquinone-8 [cytoplasm]. Cytochrome Cbb3 oxidase (Ubiquinol), periplasmatic, no gene assigned.
- 5-Fluorocytosine + H2O + H+ → 5-Fluorouracil + Ammonium in the cytoplasm. Cytosine Deaminase (5-Fluorocytosine), encoded by 1006551.4.2829.peg or 1006551.4.907.peg.
- ATP [cytoplasm] + H2O [cytoplasm] + potassium [periplasm] → ADP [cytoplasm] + H+ [periplasm] + potassium [cytoplasm] + phosphate [cytoplasm]. H+/K+ Gastric/Non-Gastric P-ATPase And ABC ATPase, periplasmatic (EC 3.6.3.10, 3.6.3.12), no gene assigned.
- 2 H+ [periplasm] + NADH [cytoplasm] + NADP+ [cytoplasm] → 2 H+ [cytoplasm] + NAD+ [cytoplasm] + NADPH [cytoplasm]. NAD(P) transhydrogenase, periplasmatic (EC 1.6.1.1), no gene assigned.